Drug metabolism - other enzymes in an organism or community that the file does not name
Subsystem of 1496.3125.PATRIC.KEGGprot.bhi (csbl/cdifficile_diet_interactions), a genome-scale metabolic model of an organism or community that the file does not name. It holds 8 reactions and 14 genes.
The model file names no subsystems; reactions are grouped by the subsystem or pathway that their identifiers have in BiGG, VMH, KEGG or MetaCyc, so a group may be only a fragment of its pathway.
Gene identifiers with a prefix, such as ial:IALB_0134, appear to be sequence matches in KEGG and can belong to other species.

- 5-Fluorouridine + ATP ⇌ 5-Fluorouridine monophosphate + ADP + H+ in the cytosol. ATP:5-fluorouridine 5'-phosphotransferase (EC 2.7.1.48), encoded by ial:IALB_0134 or cdc:CD196_0498.
- 6-Methylmercaptopurine + PRPP ⇌ 6-Methylthioinosine-5'-monophosphate + PPi + H+ in the cytosol. 6-Methylthiopurine 5'-Monophosphate Ribonucleotide:Diphosphate Phospho-D-Ribosyltransferase (EC 2.4.2.8), encoded by cdf:CD630_26910 or cdc:CD196_3045.
- Mercaptopurine + PRPP ⇌ 6-Thioinosine 5'-monophosphate + PPi + H+ in the cytosol. 6-Thioinosine 5'-Monophosphate:Diphosphate Phospho-D-Ribosyltransferase (EC 2.4.2.8), encoded by cdf:CD630_26910 or cdc:CD196_3045.
- 6-Thioinosine 5'-monophosphate + H2O + NAD ⇌ 6-Thioxanthine 5'-monophosphate + NADH + H+ in the cytosol. 6-thioinosine 5'-monophosphate:NAD+ oxidoreductase (EC 1.1.1.205), encoded by cdf:CD630_23350 or mfs:MFS40622_0148 or nir:NSED_00660 or mru:mru_1208 or mka:MK1600.
- 6-Thioxanthine 5'-monophosphate + H2O + ATP + L-Glutamine ⇌ 6-Thioguanosine monophosphate + PPi + AMP + L-Glutamate + 3 H+ in the cytosol. 6-Thioxanthine 5'-Monophosphate:L-Glutamine Amido-Ligase (Amp-Forming) (EC 6.3.5.2), encoded by cdc:CD196_0211.
- Thioguanine + PRPP ⇌ PPi + H+ + 6-Thioguanosine monophosphate in the cytosol. 6-Thioguanosine Monophosphate:Diphosphate Phospho-D-Ribosyltransferase (EC 2.4.2.8), encoded by cdf:CD630_26910 or cdc:CD196_3045.
- 5'-Deoxy-5-fluorocytidine + H2O + H+ ⇌ Doxifluridine + NH3 in the cytosol. 5'-deoxy-5-fluorocytidine aminohydrolase (EC 3.5.4.5), encoded by cdc:CD196_0730 or cdf:CD630_24380.
- 5-Fluorodihydrouracil + H2O ⇌ 2-Fluoro-3-ureidopropionic acid + H+ in the cytosol. 5,6-dihydro-5-fluorouracil amidohydrolase (EC 3.5.2.2), encoded by cdf:CD630_31780 or cdc:CD196_1947.

Genes: ial:IALB_0134, cdc:CD196_0498, cdc:CD196_0211, cdf:CD630_23350, mfs:MFS40622_0148, nir:NSED_00660, mru:mru_1208, mka:MK1600, cdf:CD630_26910, cdc:CD196_3045, cdc:CD196_0730, cdf:CD630_24380, cdf:CD630_31780, cdc:CD196_1947